One subsystem of allWorkspace (diCenzo-Lab/011_2023_Soybean_FBA), a genome-scale metabolic model of an organism or community that the file does not name: 7 reactions and 4 genes.
The model file names no subsystems; reactions are grouped by the subsystem or pathway that their identifiers have in BiGG, VMH, KEGG or MetaCyc, so a group may be only a fragment of its pathway.

- <=> Bacteroid_adp + Bacteroid_atp in the cytosol. Bacteroid_ATP1ter, encoded by Bacteroid_blr4119.
- Bacteroid_amp + Bacteroid_atp => 2 Bacteroid_adp in the cytosol. Bacteroid_ADK1, encoded by Bacteroid_bll5379.
- Bacteroid_atp + Bacteroid_gdp <=> Bacteroid_adp + Bacteroid_gtp in the cytosol. Bacteroid_NDPK1, encoded by Bacteroid_blr4119.
- Bacteroid_gtp + Bacteroid_pyr <=> Bacteroid_gdp + Bacteroid_h + Bacteroid_pep in the cytosol. Bacteroid_POPT, encoded by Bacteroid_blr7138.
- Bacteroid_dgtp + Bacteroid_pyr <=> Bacteroid_dgdp + Bacteroid_h + Bacteroid_pep in the cytosol. Bacteroid_PYK3, encoded by Bacteroid_blr7138.
- Bacteroid_atp + Bacteroid_dgdp <=> Bacteroid_adp + Bacteroid_dgtp in the cytosol. Bacteroid_NDPK5, encoded by Bacteroid_blr4119.
- Bacteroid_atp + Bacteroid_h2o => Bacteroid_adp + Bacteroid_h + Bacteroid_pi in the cytosol. Bacteroid_ATPMR, encoded by Bacteroid_bll0673.

Genes: Bacteroid_bll5379, Bacteroid_blr4119, Bacteroid_bll0673, Bacteroid_blr7138

Subsystem: bja00230